A KEGG organism pathway
Organism: Shigella dysenteriae Sd197 (Prokaryotes > Bacteria > Enterobacteria > Shigella)
Genes are placed on KEGG's reference pathway by orthology. The organism may not use every step.

Reaction sequence 1:
1) D-Glyceraldehyde 3-phosphate + Pyruvate <=> 1-Deoxy-D-xylulose 5-phosphate. Pyruvate + D-Glyceraldehyde 3-phosphate <=> 1-Deoxy-D-xylulose 5-phosphate + CO2 (R05636, EC 2.2.1.7). Catalysed by 1-deoxy-D-xylulose-5-phosphate synthase: dxs (SDY_0310).
2) 1-Deoxy-D-xylulose 5-phosphate => 2-C-Methyl-D-erythritol 4-phosphate. 2-C-Methyl-D-erythritol 4-phosphate + NADP+ <=> 1-Deoxy-D-xylulose 5-phosphate + NADPH + H+ (R05688, EC 1.1.1.267). Catalysed by 1-deoxy-D-xylulose-5-phosphate reductoisomerase: yaeM (SDY_0189).
3) 2-C-Methyl-D-erythritol 4-phosphate => 4-(Cytidine 5'-diphospho)-2-C-methyl-D-erythritol. 2-C-Methyl-D-erythritol 4-phosphate + CTP <=> 4-(Cytidine 5'-diphospho)-2-C-methyl-D-erythritol + Diphosphate (R05633, EC 2.7.7.60). Catalysed by 2-C-methyl-D-erythritol 4-phosphate cytidylyltransferase: ygbP (SDY_2946).
4) 4-(Cytidine 5'-diphospho)-2-C-methyl-D-erythritol => 2-Phospho-4-(cytidine 5'-diphospho)-2-C-methyl-D-erythritol. 4-(Cytidine 5'-diphospho)-2-C-methyl-D-erythritol + ATP <=> 2-Phospho-4-(cytidine 5'-diphospho)-2-C-methyl-D-erythritol + ADP (R05634, EC 2.7.1.148). Catalysed by 4-diphosphocytidyl-2-C-methyl-D-erythritol kinase: ychB (SDY_1257).
5) 2-Phospho-4-(cytidine 5'-diphospho)-2-C-methyl-D-erythritol => 2-C-Methyl-D-erythritol 2,4-cyclodiphosphate. 2-Phospho-4-(cytidine 5'-diphospho)-2-C-methyl-D-erythritol <=> 2-C-Methyl-D-erythritol 2,4-cyclodiphosphate + CMP (R05637, EC 4.6.1.12). Catalysed by 2-C-methyl-D-erythritol 2,4-cyclodiphosphate synthase: ygbB (SDY_2945).
6) 2-C-Methyl-D-erythritol 2,4-cyclodiphosphate => 1-Hydroxy-2-methyl-2-butenyl 4-diphosphate. 2-C-Methyl-D-erythritol 2,4-cyclodiphosphate + 2 Reduced ferredoxin <=> 1-Hydroxy-2-methyl-2-butenyl 4-diphosphate + H2O + 2 Oxidized ferredoxin (R08689, EC 1.17.7.1). Catalysed by (E)-4-hydroxy-3-methylbut-2-enyl-diphosphate synthase: gcpE (SDY_2711). Alternatively: 1-Hydroxy-2-methyl-2-butenyl 4-diphosphate + H2O + Oxidized flavodoxin <=> 2-C-Methyl-D-erythritol 2,4-cyclodiphosphate + Reduced flavodoxin (R10859, EC 1.17.7.3). Catalysed by (E)-4-hydroxy-3-methylbut-2-enyl-diphosphate synthase: gcpE.
7) 1-Hydroxy-2-methyl-2-butenyl 4-diphosphate => Isopentenyl diphosphate. 1-Hydroxy-2-methyl-2-butenyl 4-diphosphate + 2 Reduced ferredoxin + 2 H+ <=> Isopentenyl diphosphate + 2 Oxidized ferredoxin + H2O (R05884, EC 1.17.7.4). Catalysed by 4-hydroxy-3-methylbut-2-en-1-yl diphosphate reductase: lytB (SDY_0051).
8) Isopentenyl diphosphate <=> Dimethylallyl diphosphate (R01123, EC 5.3.3.2). Catalysed by isopentenyl-diphosphate Delta-isomerase: SDY_3193.

Reaction sequence 2 (genes listed for only part of it):
1) Dimethylallyl diphosphate + Isopentenyl diphosphate => Geranyl diphosphate. Dimethylallyl diphosphate + Isopentenyl diphosphate <=> Diphosphate + Geranyl diphosphate (R01658, EC 2.5.1.1). Catalysed by farnesyl diphosphate synthase: ispA (SDY_0309).
2) Geranyl diphosphate + Isopentenyl diphosphate => trans,trans-Farnesyl diphosphate. Geranyl diphosphate + Isopentenyl diphosphate <=> Diphosphate + trans,trans-Farnesyl diphosphate (R02003, EC 2.5.1.10). Catalysed by farnesyl diphosphate synthase: ispA.
3) trans,trans-Farnesyl diphosphate + Isopentenyl diphosphate => Geranylgeranyl diphosphate. Reaction R02061. No gene is listed for this step.

Further reactions:
  trans-Anhydromevalonate 5-phosphate => Isopentenyl phosphate. trans-Anhydromevalonate 5-phosphate <=> Isopentenyl phosphate + CO2 (R12895, EC 4.1.1.126). Catalysed by flavin prenyltransferase: ubiX (SDY_2510), SDY_2938.
  1-Hydroxy-2-methyl-2-butenyl 4-diphosphate => Dimethylallyl diphosphate. Dimethylallyl diphosphate + 2 Oxidized ferredoxin + H2O <=> 1-Hydroxy-2-methyl-2-butenyl 4-diphosphate + 2 Reduced ferredoxin + 2 H+ (R08210, EC 1.17.7.4). Catalysed by 4-hydroxy-3-methylbut-2-en-1-yl diphosphate reductase: lytB.
  trans,trans-Farnesyl diphosphate => di-trans,poly-cis-Undecaprenyl diphosphate. trans,trans-Farnesyl diphosphate + 8 Isopentenyl diphosphate <=> di-trans,poly-cis-Undecaprenyl diphosphate + 8 Diphosphate (R06447, EC 2.5.1.31). Catalysed by undecaprenyl diphosphate synthase: yaeS (SDY_0190).
  trans,trans-Farnesyl diphosphate => all-trans-Octaprenyl diphosphate. trans,trans-Farnesyl diphosphate + 5 Isopentenyl diphosphate <=> all-trans-Octaprenyl diphosphate + 5 Diphosphate (R09248, EC 2.5.1.90). Catalysed by octaprenyl-diphosphate synthase: ispB (SDY_3368).

Compounds on the reference map, across all species:
Pyruvate; Acetyl-CoA; D-Glyceraldehyde 3-phosphate; Isopentenyl diphosphate; Dimethylallyl diphosphate; Acetoacetyl-CoA; Geranyl diphosphate; Geranylgeranyl diphosphate; (S)-3-Hydroxy-3-methylglutaryl-CoA; (R)-Mevalonate; trans,trans-Farnesyl diphosphate; (R)-5-Phosphomevalonate; (2E,6E)-Farnesol; (R)-5-Diphosphomevalonate; all-trans-Hexaprenyl diphosphate; cis-1,4-Polyisoprene; 2-trans,6-trans-Farnesal; all-trans-Nonaprenyl diphosphate; all-trans-Octaprenyl diphosphate; all-trans-Heptaprenyl diphosphate; Protein C-terminal S-farnesyl-L-cysteine; di-trans,poly-cis-Undecaprenyl diphosphate; Protein C-terminal S-farnesyl-L-cysteine methyl ester; Phytyl diphosphate; ditrans,polycis-Polyprenyl diphosphate; Polyprenol; 2-C-Methyl-D-erythritol 4-phosphate; 4-(Cytidine 5'-diphospho)-2-C-methyl-D-erythritol; 2-Phospho-4-(cytidine 5'-diphospho)-2-C-methyl-D-erythritol; 1-Deoxy-D-xylulose 5-phosphate; 2-C-Methyl-D-erythritol 2,4-cyclodiphosphate; 1-Hydroxy-2-methyl-2-butenyl 4-diphosphate; Isoprene; 2-cis,6-trans-Farnesyl diphosphate; all-trans-Decaprenyl diphosphate; trans,octacis-Decaprenyl diphosphate; Farnesylcysteine; 2-cis,6-cis-Farnesyl diphosphate; tritrans,heptacis-Undecaprenyl diphosphate; trans,polycis-Polyprenyl diphosphate; S-Farnesyl protein; trans,trans-Farnesyl phosphate; Isopentenyl phosphate; (R)-Mevalonate 3-phosphate; (R)-Mevalonate 3,5-bisphosphate; trans-Anhydromevalonate 5-phosphate

This pathway is Terpenoid backbone biosynthesis - Shigella dysenteriae Sd197.
KEGG pathway sdy00900
Class: Metabolism > Metabolism of terpenoids and polyketides

Terpenoids, also known as isoprenoids, are a large class of natural products consisting of isoprene (C5) units. There are two biosynthetic pathways, the mevalonate pathway and the non-mevalonate pathway or the MEP/DOXP pathway, for the terpenoid building blocks: isopentenyl diphosphate (IPP) and dimethylallyl diphosphate (DMAPP). The action of prenyltransferases then generates higher-order building blocks: geranyl diphosphate (GPP), farsenyl diphosphate (FPP), and geranylgeranyl diphosphate (GGPP), which are the precursors of monoterpenoids (C10), sesquiterpenoids (C15), and diterpenoids (C20), respectively. Condensation of these building blocks gives rise to the precursors of sterols (C30) and carotenoids (C40). The MEP/DOXP pathway is absent in higher animals and fungi, but in green plants the MEP/DOXP and mevalonate pathways co-exist in separate cellular compartments. The MEP/DOXP pathway, operating in the plastids, is responsible for the formation of essential oil monoterpenes and linalyl acetate, some sesquiterpenes, diterpenes, and carotenoids and phytol. The mevalonate pathway, operating in the cytosol, gives rise to triterpenes, sterols, and most sesquiterpenes.

Modules complete in this genome:
  C10-C20 isoprenoid biosynthesis, bacteria (M00364)
  C5 isoprenoid biosynthesis, non-mevalonate pathway (M00096)

Related pathways:
  Glycolysis / Gluconeogenesis; Ubiquinone and other terpenoid-quinone biosynthesis; Cysteine and methionine metabolism
